Phenylalanine metabolism in Ruminococcus bicirculans (ex Wegman et al. 2014)
Subsystem of KBase model GCF_000723465.1, a genome-scale metabolic model of Ruminococcus bicirculans (ex Wegman et al. 2014). It holds 3 reactions and 3 genes.
The model file names no subsystems; reactions are grouped by the subsystem or pathway that their identifiers have in BiGG, VMH, KEGG or MetaCyc, so a group may be only a fragment of its pathway.

reaction | equation | compartment | EC | gene rule | PMID
acetaldehyde:NAD+ oxidoreductase (CoA-acetylating) | NAD + CoA + Acetaldehyde ⇌ NADH + Acetyl-CoA + H+ | cytosol | 1.2.1.10 | RBI_RS06225 | -
4-hydroxy-2-oxopentanoate pyruvate-lyase (acetaldehyde-forming) | Pyruvate + Acetaldehyde ⇌ 4-Hydroxy-2-oxovalerate | cytosol | 4.1.3.39 | RBI_RS12235 | -
L-Phenylalanine:2-oxoglutarate aminotransferase | 2-Oxoglutarate + L-Phenylalanine ⇌ L-Glutamate + Phenylpyruvate | cytosol | 2.6.1.1, 2.6.1.5, 2.6.1.57 | RBI_RS00120 | -